Glycine, serine and threonine metabolism in Allostigmatella aurantiaca DW4/3-1
Subsystem of KBase model GCF_000165485.1, a genome-scale metabolic model of Allostigmatella aurantiaca DW4/3-1. It holds 20 reactions and 33 genes.
The model file names no subsystems; reactions are grouped by the subsystem or pathway that their identifiers have in BiGG, VMH, KEGG or MetaCyc, so a group may be only a fragment of its pathway.

1. ATP:L-aspartate 4-phosphotransferase (rxn00337_c0), EC 2.7.2.4
   ATP + L-Aspartate ⇌ ADP + 4-Phospho-L-aspartate  (cytosol)
   Genes: STAUR_RS27885 and STAUR_RS15850 and STAUR_RS19625 and STAUR_RS30020

2. L-Aspartate-4-semialdehyde:NADP+ oxidoreductase (phosphorylating) (rxn01643_c0), EC 1.2.1.11
   NADPH + H+ + 4-Phospho-L-aspartate → NADP + Phosphate + L-Aspartate4-semialdehyde  (cytosol)
   Genes: STAUR_RS24825

3. L-Homoserine:NAD+ oxidoreductase (rxn01301_c0), EC 1.1.1.3
   NAD + L-Homoserine ⇌ NADH + H+ + L-Aspartate4-semialdehyde  (cytosol)
   Genes: STAUR_RS22635

4. L-Homoserine:NADP+ oxidoreductase (rxn01302_c0), EC 1.1.1.3
   NADP + L-Homoserine ⇌ NADPH + H+ + L-Aspartate4-semialdehyde  (cytosol)
   Genes: STAUR_RS22635

5. ATP:(R)-glycerate 3-phosphotransferase (rxn01102_c0), EC 2.7.1.31
   ATP + Glycerate ⇌ ADP + H+ + 3-Phosphoglycerate  (cytosol)
   Genes: STAUR_RS30660

6. 3-Phospho-D-glycerate:NAD+ 2-oxidoreductase (rxn01101_c0), EC 1.1.1.95
   NAD + 3-Phosphoglycerate ⇌ NADH + H+ + 3-Phosphonooxypyruvate  (cytosol)
   Genes: STAUR_RS16500 and STAUR_RS43405 and STAUR_RS07145 and STAUR_RS41890

7. 3-Phosphoserine:2-oxoglutarate aminotransferase (rxn02914_c0), EC 2.6.1.52
   2-Oxoglutarate + phosphoserine ⇌ L-Glutamate + 3-Phosphonooxypyruvate  (cytosol)
   Genes: STAUR_RS28150

8. Aminoacetone:oxygen oxidoreductase(deaminating)(flavin-containing) (rxn01833_c0), EC 1.4.3.21, 1.4.3.4
   H2O + O2 + Aminoacetone → NH3 + H2O2 + 2-Oxopropanal  (cytosol)
   Genes: STAUR_RS19535

9. ATP:L-homoserine O-phosphotransferase (rxn01300_c0), EC 2.7.1.39
   ATP + L-Homoserine ⇌ ADP + H+ + O-Phospho-L-homoserine  (cytosol)
   Genes: STAUR_RS15975

10. O-phospho-L-homoserine phosphate-lyase (adding water;L-threonine-forming) (rxn01069_c0), EC 4.2.3.1, 4.2.99.2
   H2O + O-Phospho-L-homoserine → Phosphate + L-Threonine  (cytosol)
   Genes: STAUR_RS19420 and STAUR_RS29820

11. L-threonine ammonia-lyase (2-oxobutanoate-forming) (rxn00737_c0), EC 4.3.1.19
   L-Threonine → NH3 + 2-Oxobutyrate  (cytosol)
   Genes: STAUR_RS32190

12. L-threonine acetaldehyde-lyase (glycine-forming) (rxn00541_c0), EC 4.1.2.5
   L-Threonine ⇌ Glycine + Acetaldehyde  (cytosol)
   Genes: STAUR_RS26270 and STAUR_RS10965

13. 5,10-Methylenetetrahydrofolate:glycine hydroxymethyltransferase (rxn00692_c0), EC 2.1.2.1
   H2O + Glycine + 5-10-Methylenetetrahydrofolate ⇌ L-Serine + Tetrahydrofolate  (cytosol)
   Genes: STAUR_RS27640

14. L-serine ammonia-lyase (rxn00165_c0), EC 4.2.1.13, 4.3.1.17, 4.3.1.19
   L-Serine → NH3 + Pyruvate  (cytosol)
   Genes: STAUR_RS05375

15. L-serine hydro-lyase [adding 1-C-(indol-3-yl)glycerol 3-phosphate; L-tryptophan and glyceraldehyde-3-phosphate-forming] (rxn01964_c0), EC 4.2.1.20
   L-Serine + Indoleglycerol phosphate → H2O + L-Tryptophan + Glyceraldehyde3-phosphate  (cytosol)
   Genes: STAUR_RS33285 and STAUR_RS33290 and STAUR_RS36365

16. S-aminomethyldihydrolipoylprotein:(6S)-tetrahydrofolate aminomethyltransferase (ammonia-forming) (rxn06600_c0), EC 2.1.2.10
   Tetrahydrofolate + S-Aminomethyldihydrolipoylprotein → NH3 + 5-10-Methylenetetrahydrofolate + Dihydrolipolprotein  (cytosol)
   Genes: STAUR_RS17790 and STAUR_RS24865 and STAUR_RS24870

17. dihydrolipoylprotein:NAD+ oxidoreductase (rxn06493_c0), EC 1.8.1.4
   NAD + Dihydrolipolprotein ⇌ NADH + H+ + Lipoylprotein  (cytosol)
   Genes: (STAUR_RS17790 and STAUR_RS24865 and STAUR_RS24860) or (STAUR_RS17790 and STAUR_RS24865)

18. glycine:lipoylprotein oxidoreductase (decarboxylating and acceptor-aminomethylating) (rxn06377_c0), EC 1.4.4.2
   Glycine + H+ + Lipoylprotein → CO2 + S-Aminomethyldihydrolipoylprotein  (cytosol)
   Genes: STAUR_RS24860

19. O-phospho-L-serine phosphohydrolase (rxn00420_c0), EC 3.1.3.3
   H2O + phosphoserine → Phosphate + L-Serine  (cytosol)
   Genes: STAUR_RS09585 or (STAUR_RS11325 and STAUR_RS00795 and STAUR_RS16820)

20. L-cystathionine cysteine-lyase (deaminating; 2-oxobutanoate-forming) (rxn00742_c0), EC 4.4.1.1
   H2O + Cystathionine → NH3 + L-Cysteine + 2-Oxobutyrate  (cytosol)
   Genes: STAUR_RS32610